One subsystem of Path2Models BMID000000141337, a genome-scale metabolic model of Chloroherpeton thalassium (strain ATCC 35110 / GB-78): 11 reactions and 10 genes.
The model assigns no subsystems; reactions are grouped by the KEGG pathway of their KEGG reaction, so a group may be only a fragment of its pathway. Arrows are two-way because the pipeline did not curate directions.

reaction | equation | compartment | EC | gene rule | PMID
Biotinyl-5'-AMP:apo-[carboxylase] ligase (AMP-forming) | H(+) + AMP + Holo-[carboxylase] ⇌ biotinyl-5'-AMP + Apo-[carboxylase] | intracellular | 6.3.4.10, 6.3.4.11, 6.3.4.15, 6.3.4.9 | Ctha_0630 | -
biotin:CoA ligase (AMP-forming) | H(+) + ATP + biotin ⇌ diphosphate(3-) + biotinyl-5'-AMP | intracellular | 6.2.1.11, 6.3.4.10, 6.3.4.11, 6.3.4.15, 6.3.4.9 | Ctha_0630 | -
6-Carboxyhyxanoate:CoA ligase (AMP-forming) | diphosphate(3-) + AMP + pimeloyl-CoA(5-) ⇌ CoA + pimelate(2-) + ATP | intracellular | 6.2.1.14 | MetaCyc_GHTO_221_MONOMER | -
dethiobiotin:sulfur sulfurtransferase | 2 H(+) + dethiobiotin(1-) + 2 S-adenosyl-L-methionine + 2 e(-) + a sulfur acceptor ⇌ biotin + 2 5'-deoxyadenosine + 2 L-methionine zwitterion | intracellular | 2.8.1.6 | Ctha_0126 or Ctha_0745 | -
3-hydroxyglutaryl-[acp]-methyl-ester:NADP+ oxidoreductase | H(+) + NADPH + 3-Ketoglutaryl-[acp] methyl ester ⇌ NADP(+) + 3-Hydroxyglutaryl-[acp] methyl ester | intracellular | 1.1.1.100 | Ctha_0369 or Ctha_0674 or Ctha_1818 or Ctha_2098 | -
glutaryl-[acp]-methyl-ester:NADP+ oxidoreductase | H(+) + NADPH + Enoylglutaryl-[acp] methyl ester ⇌ NADP(+) + Glutaryl-[acp] methyl ester | intracellular | 1.3.1.10 | Ctha_0633 | -
glutaryl-[acp]-methyl-ester:malonyl-[acyl-carrier protein] C-acyltransferase (decarboxylating) | CO(2) + holo-[acyl-carrier protein] + 3-Ketopimeloyl-[acp] methyl ester ⇌ carboxyacetyl-[acyl-carrier protein] + Glutaryl-[acp] methyl ester | intracellular | 2.3.1.179, 2.3.1.41 | Ctha_1561 | -
malonyl-[acyl-carrier protein]-methyl-ester:malonyl-[acyl-carrier protein] C-acyltransferase | CO(2) + holo-[acyl-carrier protein] + 3-Ketoglutaryl-[acp] methyl ester ⇌ carboxyacetyl-[acyl-carrier protein] + Malonyl-[acp] methyl ester | intracellular | 2.3.1.179, 2.3.1.41 | Ctha_1561 | -
3-hydroxypimeloyl-[acp]-methyl-ester:NADP+ oxidoreductase | H(+) + NADPH + 3-Ketopimeloyl-[acp] methyl ester ⇌ NADP(+) + 3-Hydroxypimeloyl-[acp] methyl ester | intracellular | 1.1.1.100 | Ctha_0369 or Ctha_0674 or Ctha_1818 or Ctha_2098 | -
pimelyl-[acyl-carrier protein]-methyl-ester:NADP+ oxidoreductase | H(+) + NADPH + Enoylpimeloyl-[acp] methyl ester ⇌ Pimelyl-[acyl-carrier protein] methyl ester + NADP(+) | intracellular | 1.3.1.10 | Ctha_0633 | -
6-Carboxyhexanoyl-CoA:L-alanine C-carboxyhexanoyltransferase (decarboxylating) | H(+) + L-alanine zwitterion + pimeloyl-CoA(5-) ⇌ 8-amino-7-oxononanoic acid zwitterion + CoA + CO(2) | intracellular | 2.3.1.47 | MetaCyc_GHTO_221_MONOMER | -

Genes: Ctha_0630, Ctha_0126, Ctha_0745, Ctha_0369, Ctha_0674, Ctha_1818, Ctha_2098, Ctha_0633, Ctha_1561, MetaCyc_GHTO_221_MONOMER

Subsystem: Biotin metabolism